SRR9219895.asm1 (Gibbons-Lab/2021_microbiome_course_data): Transport (part 1 of 2)
Organism: an organism or community that the file does not name
210 reactions and 200 genes.
The model file names no subsystems; reactions are grouped by the subsystem or pathway that their identifiers have in BiGG, VMH, KEGG or MetaCyc, so a group may be only a fragment of its pathway.

1. 2 hydroxy 3 methylbutanoate transport
   2 hydroxy 3 methyl butanoate [cytosol] + H+ [cytosol] → 2 hydroxy 3 methyl butanoate [extracellular space] + H+ [extracellular space]

2. 2 hydroxy 3 methylpentanoate transport
   2 hydroxy 3 methyl pentanoate [cytosol] + H+ [cytosol] → 2 hydroxy 3 methyl pentanoate [extracellular space] + H+ [extracellular space]

3. 2  hydroxymethyl phenol transport inout via proton symport
   2 Hydroxymethyl phenol [extracellular space] + H+ [extracellular space] ⇌ 2 Hydroxymethyl phenol [cytosol] + H+ [cytosol]

4. 2 Phosphoglycolate transport inout via proton symport
   2-Phosphoglycolate [extracellular space] + H+ [extracellular space] ⇌ 2-Phosphoglycolate [cytosol] + H+ [cytosol]

5. 3 methylbutanoic acid transport H symport
   3 methylbutanoic acid [cytosol] + H+ [cytosol] ⇌ 3 methylbutanoic acid [extracellular space] + H+ [extracellular space]

6. MNXR68734
   4-Hydroxy-benzyl alcohol [extracellular space] ⇌ 4-Hydroxy-benzyl alcohol [cytosol]

7. Trans-4-Hydroxy-L-proline transport (transport mechanism unknown - evidence from biolog data)
   Trans 4 Hydroxy L proline [extracellular space] ⇌ Trans 4 Hydroxy L proline [cytosol]

8. Acetoacetate transport (transport mechanism unknown - evidence from biolog data)
   Acetoacetate [extracellular space] ⇌ Acetoacetate [cytosol]

9. N-Acetyl-D-glucosamine transport via PEP:Pyr PTS
   N-Acetyl-D-glucosamine [extracellular space] + Phosphoenolpyruvate [cytosol] → N-Acetyl-D-glucosamine 6-phosphate [cytosol] + Pyruvate [cytosol]
   Genes: k141_26_14 or (k141_118_53 and k141_118_54) or (k141_118_53 and k141_118_54 and k141_85_43) or (k141_118_53 and k141_118_54 and k141_47_16 and k141_85_43)

10. Galactose transport via PTS
   D-Galactose [extracellular space] + Phosphoenolpyruvate [cytosol] ⇌ D-Galactose 6-phosphate [cytosol] + Pyruvate [cytosol]
   Genes: k141_110_18 and k141_118_53 and k141_118_54

11. Lactose transport via PEP:Pyr PTS
   Lactose [extracellular space] + Phosphoenolpyruvate [cytosol] ⇌ Lactose-6-phosphate [cytosol] + Pyruvate [cytosol]
   Genes: k141_110_18

12. Adenosine transport in via proton symport
   Adenosine [extracellular space] + H+ [extracellular space] → Adenosine [cytosol] + H+ [cytosol]
   Genes: k141_102_32

13. Dipeptide transport via ABC system ala-gln
   Ala-Gln [extracellular space] + ATP [cytosol] + H2O [cytosol] → ADP [cytosol] + Ala-Gln [cytosol] + H+ [cytosol] + Phosphate [cytosol]
   Genes: k141_86_11

14. Dipeptide transport via ABC system ala-gly
   L-alanylglycine [extracellular space] + ATP [cytosol] + H2O [cytosol] → ADP [cytosol] + L-alanylglycine [cytosol] + H+ [cytosol] + Phosphate [cytosol]
   Genes: k141_86_11

15. Dipeptide transport via ABC system ala-his
   Ala-His [extracellular space] + ATP [cytosol] + H2O [cytosol] → ADP [cytosol] + Ala-His [cytosol] + H+ [cytosol] + Phosphate [cytosol]
   Genes: k141_86_11

16. Dipeptide transport via ABC system ala-leu
   Ala-Leu [extracellular space] + ATP [cytosol] + H2O [cytosol] → ADP [cytosol] + Ala-Leu [cytosol] + H+ [cytosol] + Phosphate [cytosol]
   Genes: k141_86_11

17. Dipeptide transport via ABC system ala-thr
   Ala-L-Thr-L [extracellular space] + ATP [cytosol] + H2O [cytosol] → ADP [cytosol] + Ala-L-Thr-L [cytosol] + H+ [cytosol] + Phosphate [cytosol]
   Genes: k141_86_11

18. L-alanine transport via ABC system
   L-Alanine [extracellular space] + ATP [cytosol] + H2O [cytosol] → ADP [cytosol] + L-Alanine [cytosol] + H+ [cytosol] + Phosphate [cytosol]
   Genes: k141_118_34 or k141_118_35 or k141_171_102 or k141_188_23 or k141_188_24 or (k141_119_4 and k141_119_5 and k141_119_6 and k141_119_7)

19. Arbutin transport via PEPPyr PTS
   Arbutin [extracellular space] + Phosphoenolpyruvate [cytosol] → Arbutin 6-phosphate [cytosol] + Pyruvate [cytosol]
   Genes: (k141_118_53 and k141_118_54) or (k141_118_53 and k141_52_54) or (k141_118_53 and k141_118_54 and k141_26_14)

20. L-arabinose transport via ABC system, EC 3.6.3.17
   L-Arabinose [extracellular space] + ATP [cytosol] + H2O [cytosol] → ADP [cytosol] + L-Arabinose [cytosol] + H+ [cytosol] + Phosphate [cytosol]
   Genes: k141_119_25 and k141_38_39

21. L-arabinose transport via proton symport
   L-Arabinose [extracellular space] + H+ [extracellular space] → L-Arabinose [cytosol] + H+ [cytosol]
   Genes: k141_171_24 or k141_33_128

22. Arginineornithine antiporter
   L-Arginine [extracellular space] + L Ornithine [cytosol] ⇌ L-Arginine [cytosol] + L Ornithine [extracellular space]
   Genes: k141_26_57

23. L-ascorbate transport via PEP:Pyr PTS
   L-Ascorbate [extracellular space] + Phosphoenolpyruvate [cytosol] → L-ascorbate-6-phosphate [cytosol] + Pyruvate [cytosol]
   Genes: k141_118_53 and k141_118_54 and k141_125_2

24. L-aspartate transport via ABC system, EC 3.6.3.21
   L-Aspartate [extracellular space] + ATP [cytosol] + H2O [cytosol] → ADP [cytosol] + L-Aspartate [cytosol] + H+ [cytosol] + Phosphate [cytosol]
   Genes: k141_118_34 or k141_118_35 or k141_171_102 or k141_188_23 or k141_188_24 or (k141_171_101 and k141_171_102) or (k141_86_18 and k141_86_20 and k141_86_21)

25. L aspartate reversible transport via proton symport
   L-Aspartate [extracellular space] + H+ [extracellular space] → L-Aspartate [cytosol] + H+ [cytosol]
   Genes: k141_13_5

26. Beta Alanine transport in via proton symport
   Beta-Alanine [extracellular space] + H+ [extracellular space] → Beta-Alanine [cytosol] + H+ [cytosol]
   Genes: k141_26_46

27. Biotin ABC transporter
   ATP [cytosol] + Biotin [extracellular space] + H2O [cytosol] → ADP [cytosol] + Biotin [cytosol] + H+ [cytosol] + Phosphate [cytosol]
   Genes: k141_95_30 and k141_95_31 and k141_95_32

28. Cadmium transport out via ABC system, EC 3.6.3.3, 3.6.3.46
   ATP [cytosol] + Cadmium [cytosol] + H2O [cytosol] → ADP [cytosol] + Cadmium [extracellular space] + H+ [cytosol] + Phosphate [cytosol]
   Genes: k141_164_4 or k141_17_25 or k141_190_27

29. Cellobiose transport via ATP transporter
   ATP [cytosol] + Cellobiose [extracellular space] + H2O [cytosol] → ADP [cytosol] + Cellobiose [cytosol] + H+ [cytosol] + Phosphate [cytosol]
   Genes: k141_173_34

30. Choline sulfate transport in via ABC system
   ATP [cytosol] + Choline sulfate [extracellular space] + H2O [cytosol] → ADP [cytosol] + Choline sulfate [cytosol] + H+ [cytosol] + Phosphate [cytosol]
   Genes: k141_85_1 and k141_85_2 and k141_85_3 and k141_85_4

31. COAt
   Coenzyme A [extracellular space] ⇌ Coenzyme A [cytosol]

32. L-carnitine transport via ABC system
   ATP [cytosol] + L-Carnitine [extracellular space] + H2O [cytosol] → ADP [cytosol] + L-Carnitine [cytosol] + H+ [cytosol] + Phosphate [cytosol]
   Genes: (k141_33_18 and k141_85_4) or (k141_85_1 and k141_85_2 and k141_85_3 and k141_85_4)

33. L-cysteine transport via ABC system, EC 3.6.3.21
   ATP [cytosol] + L-Cysteine [extracellular space] + H2O [cytosol] → ADP [cytosol] + L-Cysteine [cytosol] + H+ [cytosol] + Phosphate [cytosol]
   Genes: k141_118_34 or k141_118_35 or k141_171_102 or k141_188_23 or k141_188_24 or (k141_118_35 and k141_171_102 and k141_188_25)

34. Cytidine transport in via proton symport
   Cytidine [extracellular space] + H+ [extracellular space] → Cytidine [cytosol] + H+ [cytosol]
   Genes: k141_102_32

35. Major Facilitator(MFS) TCDB:2.A.1.14.6
   Chloride [extracellular space] ⇌ Chloride [cytosol]
   Genes: k141_114_18

36. D-alanine transport via proton symport
   D-Alanine [extracellular space] + H+ [extracellular space] → D-Alanine [cytosol] + H+ [cytosol]
   Genes: k141_2_16 or k141_38_3 or k141_69_19

37. Dodecanoate transport via proton symport
   Dodecanoate (n-C12:0) [periplasm] + H+ [periplasm] → Dodecanoate (n-C12:0) [cytosol] + H+ [cytosol]

38. Dextrin transport in via proton symport
   Dextrin [extracellular space] + H+ [extracellular space] → Dextrin [cytosol] + H+ [cytosol]

39. Dihydroxyacetone transport via facilitated diffusion
   Dihydroxyacetone [extracellular space] ⇌ Dihydroxyacetone [cytosol]
   Genes: k141_85_76

40. Dipeptide transport via ABC system  ala asp
   Ala L asp L [extracellular space] + ATP [cytosol] + H2O [cytosol] → ADP [cytosol] + Ala L asp L [cytosol] + H+ [cytosol] + Phosphate [cytosol]
   Genes: k141_86_11 or (k141_188_31 and k141_188_33 and k141_188_34 and k141_188_35)

41. Dipeptide transport via ABC system  gly glu
   ATP [cytosol] + Gly glu L [extracellular space] + H2O [cytosol] → ADP [cytosol] + Gly glu L [cytosol] + H+ [cytosol] + Phosphate [cytosol]
   Genes: k141_86_11 or (k141_188_31 and k141_188_33 and k141_188_34 and k141_188_35)

42. Dipeptide transport via ABC system  met ala
   ATP [cytosol] + H2O [cytosol] + Met L ala L C8H16N2O3S [extracellular space] → ADP [cytosol] + H+ [cytosol] + Met L ala L C8H16N2O3S [cytosol] + Phosphate [cytosol]
   Genes: k141_86_11 or (k141_188_31 and k141_188_33 and k141_188_34 and k141_188_35)

43. Dipeptide transport via ABC system  gly asp
   ATP [cytosol] + Gly asp L [extracellular space] + H2O [cytosol] → ADP [cytosol] + Gly asp L [cytosol] + H+ [cytosol] + Phosphate [cytosol]
   Genes: k141_86_11 or (k141_188_31 and k141_188_33 and k141_188_34 and k141_188_35)

44. Dipeptide transport via ABC system  gly pro L
   ATP [cytosol] + Gly pro L C7H12N2O3 [extracellular space] + H2O [cytosol] → ADP [cytosol] + Gly pro L C7H12N2O3 [cytosol] + H+ [cytosol] + Phosphate [cytosol]
   Genes: k141_86_11 or (k141_188_31 and k141_188_33 and k141_188_34 and k141_188_35)

45. Dipeptide transport via ABC system  cgly
   ATP [cytosol] + Cys Gly [extracellular space] + H2O [cytosol] → ADP [cytosol] + Cys Gly [cytosol] + H+ [cytosol] + Phosphate [cytosol]
   Genes: k141_86_11 or (k141_188_31 and k141_188_33 and k141_188_34 and k141_188_35)

46. Dipeptide transport via ABC system  ala glu
   Ala L glu L [extracellular space] + ATP [cytosol] + H2O [cytosol] → ADP [cytosol] + Ala L glu L [cytosol] + H+ [cytosol] + Phosphate [cytosol]
   Genes: k141_86_11 or (k141_188_31 and k141_188_33 and k141_188_34 and k141_188_35)

47. Dipeptide transport via ABC system  gly asn
   ATP [cytosol] + Gly asn L [extracellular space] + H2O [cytosol] → ADP [cytosol] + Gly asn L [cytosol] + H+ [cytosol] + Phosphate [cytosol]
   Genes: k141_86_11 or (k141_188_31 and k141_188_33 and k141_188_34 and k141_188_35)

48. 5-Deoxy-D-ribose transport by diffusion
   5'-deoxyribose [cytosol] → 5'-deoxyribose [extracellular space]

49. D-serine transport via proton symport
   H+ [extracellular space] + D-Serine [extracellular space] → H+ [cytosol] + D-Serine [cytosol]
   Genes: k141_2_16 or k141_38_3 or k141_69_19

50. Iron (II) transport via ABC system
   ATP [cytosol] + Fe2+ [extracellular space] + H2O [cytosol] → ADP [cytosol] + Fe2+ [cytosol] + H+ [cytosol] + Phosphate [cytosol]
   Genes: k141_171_73 or k141_95_52 or k141_95_53 or k141_95_54 or k141_95_55 or (k141_137_6 and k141_137_8) or (k141_137_6 and k141_95_55) or (k141_171_72 and k141_171_73) or (k141_137_7 and k141_137_8 and k141_95_55)

51. Iron transport from ferric-dicitrate via ABC system
   ATP [cytosol] + Fe(III)dicitrate [extracellular space] + H2O [cytosol] → ADP [cytosol] + 2 Citrate [cytosol] + Iron (Fe3+) [cytosol] + H+ [cytosol] + Phosphate [cytosol]
   Genes: k141_137_6

52. Citrate transport via acetate antiport
   Acetate [extracellular space] + Citrate [cytosol] → Acetate [cytosol] + Citrate [extracellular space]
   Genes: k141_110_68

53. Citrate transport in via Mg complex
   Citrate [extracellular space] + H+ [extracellular space] + Magnesium [extracellular space] → Citrate [cytosol] + H+ [cytosol] + Magnesium [cytosol]
   Genes: k141_47_36

54. Magnesium transport in/out via permease (no H+)
   Magnesium [cytosol] ⇌ Magnesium [extracellular space]
   Genes: k141_132_41 or k141_152_21 or k141_171_41 or k141_171_67 or k141_197_12 or k141_37_7 or k141_85_24

55. Isocitrate transport in via Mg complex
   H+ [extracellular space] + Isocitrate [extracellular space] + Magnesium [extracellular space] → H+ [cytosol] + Isocitrate [cytosol] + Magnesium [cytosol]
   Genes: k141_47_36

56. Magnesium transport via ABC system, EC 3.6.3.2
   ATP [cytosol] + H2O [cytosol] + Magnesium [extracellular space] → ADP [cytosol] + H+ [cytosol] + Magnesium [cytosol] + Phosphate [cytosol]
   Genes: k141_26_39 or k141_85_24

57. Citrate transport in via Mn complex
   Citrate [extracellular space] + H+ [extracellular space] + Manganese [extracellular space] → Citrate [cytosol] + H+ [cytosol] + Manganese [cytosol]
   Genes: k141_47_36

58. Mn2t
   2 H+ [extracellular space] + Manganese [cytosol] → 2 H+ [cytosol] + Manganese [extracellular space]
   Genes: k141_52_45

59. Manganese transport via ABC system, EC 3.6.3.35
   ATP [cytosol] + H2O [cytosol] + Manganese [extracellular space] → ADP [cytosol] + H+ [cytosol] + Manganese [cytosol] + Phosphate [cytosol]
   Genes: k141_54_19 or (k141_2_14 and k141_2_15) or (k141_123_2 and k141_2_14 and k141_2_15) or (k141_123_3 and k141_2_13 and k141_2_14) or (k141_2_13 and k141_2_14 and k141_2_15)

60. Manganese transport in via proton symport
   H+ [extracellular space] + Manganese [extracellular space] → H+ [cytosol] + Manganese [cytosol]
   Genes: k141_52_45

61. Citrate transport in via Ni complex
   Citrate [extracellular space] + H+ [extracellular space] + Nickel [extracellular space] → Citrate [cytosol] + H+ [cytosol] + Nickel [cytosol]
   Genes: k141_47_36

62. Nickel transport in/out via permease(noH+)
   Nickel [cytosol] ⇌ Nickel [extracellular space]

63. Nickel transport via ABC system, EC 3.6.3.24
   ATP [cytosol] + H2O [cytosol] + Nickel [extracellular space] → ADP [cytosol] + H+ [cytosol] + Nickel [cytosol] + Phosphate [cytosol]
   Genes: k141_26_41 or k141_37_11 or k141_95_43

64. Citrate transport in via Co complex
   Citrate [extracellular space] + Co2+ [extracellular space] + H+ [extracellular space] → Citrate [cytosol] + Co2+ [cytosol] + H+ [cytosol]
   Genes: k141_47_36

65. Cobalt (Co+2) transport via diffusion (extracellular to cytoplasm)
   Co2+ [cytosol] ⇌ Co2+ [extracellular space]
   Genes: k141_132_41 or k141_152_21 or k141_197_12 or k141_37_7 or k141_85_24

66. Cobalt transport via ABC system
   ATP [cytosol] + Co2+ [extracellular space] + H2O [cytosol] → ADP [cytosol] + Co2+ [cytosol] + H+ [cytosol] + Phosphate [cytosol]
   Genes: k141_125_34 or k141_37_11 or k141_95_31 or (k141_95_30 and k141_95_31 and k141_95_32)

67. Citrate transport in via Ca complex
   Calcium [extracellular space] + Citrate [extracellular space] + H+ [extracellular space] → Calcium [cytosol] + Citrate [cytosol] + H+ [cytosol]
   Genes: k141_47_36

68. Calcium efflux  via ABC system, EC 3.6.3.8
   ATP [cytosol] + Calcium [cytosol] + H2O [cytosol] → ADP [cytosol] + Calcium [extracellular space] + H+ [cytosol] + Phosphate [cytosol]
   Genes: k141_28_1 or k141_33_135 or k141_85_7

69. Citrate transport in via Zn complex
   Citrate [extracellular space] + H+ [extracellular space] + Zinc [extracellular space] → Citrate [cytosol] + H+ [cytosol] + Zinc [cytosol]
   Genes: k141_47_36

70. Iron  III  dicitrate transport via ABC system
   ATP [cytosol] + 2 Citrate [extracellular space] + Iron (Fe3+) [extracellular space] + H2O [cytosol] → ADP [cytosol] + 2 Citrate [cytosol] + Iron (Fe3+) [cytosol] + H+ [cytosol] + Phosphate [cytosol]
   Genes: k141_137_6 or k141_187_17 or k141_61_9 or k141_95_52

71. Iron (III) transport via ABC system, EC 3.6.3.30
   ATP [cytosol] + Iron (Fe3+) [extracellular space] + H2O [cytosol] → ADP [cytosol] + Iron (Fe3+) [cytosol] + H+ [cytosol] + Phosphate [cytosol]
   Genes: k141_123_3 or k141_125_26 or k141_137_7 or k141_2_15 or k141_47_21 or k141_61_9 or k141_95_52 or (k141_123_3 and k141_137_7) or (k141_123_3 and k141_95_52) or (k141_137_6 and k141_137_8) or (k141_137_7 and k141_173_34) or (k141_137_7 and k141_2_15) or (k141_137_7 and k141_47_21) or (k141_2_15 and k141_95_52) or (k141_47_21 and k141_95_52)

72. D-fructose transport via PEP:Pyr PTS
   D-Fructose [extracellular space] + Phosphoenolpyruvate [cytosol] → D-Fructose 1-phosphate [cytosol] + Pyruvate [cytosol]
   Genes: k141_114_15 or k141_132_25 or (k141_152_8 and k141_152_9) or (k141_193_3 and k141_193_4) or (k141_22_4 and k141_22_5) or (k141_114_15 and k141_118_53 and k141_118_54) or (k141_118_53 and k141_118_54 and k141_132_25) or (k141_118_53 and k141_118_54 and k141_132_26) or (k141_118_53 and k141_118_54 and k141_132_27) or (k141_131_10 and k141_131_8 and k141_131_9) or (k141_131_10 and k141_131_9 and k141_169_8) or (k141_131_9 and k141_132_25 and k141_132_27) or (k141_131_10 and k141_131_9 and k141_132_24 and k141_169_7) or (k141_118_53 and k141_118_54 and k141_169_10 and k141_169_7 and k141_169_8 and k141_169_9)

73. Fumarate reversible transport via symport
   Fumarate [extracellular space] + H+ [extracellular space] → Fumarate [cytosol] + H+ [cytosol]
   Genes: k141_119_35

74. D-galactonate transport via proton symport, reversible
   D-Galactonate [extracellular space] + H+ [extracellular space] → D-Galactonate [cytosol] + H+ [cytosol]
   Genes: k141_102_12

75. Galactarate transport in via proton symport
   D Galactarate [extracellular space] + H+ [extracellular space] → D Galactarate [cytosol] + H+ [cytosol]
   Genes: k141_102_12

76. Galactomannan transport via ABC system
   ATP [cytosol] + Galactomannan(n=4 repeat units mannose, alpha-1,4 man) [extracellular space] + H2O [cytosol] → ADP [cytosol] + Galactomannan(n=4 repeat units mannose, alpha-1,4 man) [cytosol] + H+ [cytosol] + Phosphate [cytosol]
   Genes: k141_188_31 and k141_188_33 and k141_188_34 and k141_188_35 and k141_188_36

77. Galactomannan transport via ABC system
   ATP [cytosol] + Galactomannan(n=6 repeat units mannose, alpha-1,4 man) [extracellular space] + H2O [cytosol] → ADP [cytosol] + Galactomannan(n=6 repeat units mannose, alpha-1,4 man) [cytosol] + H+ [cytosol] + Phosphate [cytosol]
   Genes: k141_188_31 and k141_188_33 and k141_188_34 and k141_188_35 and k141_188_36

78. Galactitol transport via PEP:Pyr PTS
   Galactitol [extracellular space] + Phosphoenolpyruvate [cytosol] → Galactitol 1-phosphate [cytosol] + Pyruvate [cytosol]
   Genes: (k141_118_53 and k141_118_54) or (k141_190_11 and k141_5_13) or (k141_190_11 and k141_190_13 and k141_5_13) or (k141_190_11 and k141_190_13 and k141_5_25) or (k141_118_53 and k141_118_54 and k141_190_11 and k141_5_13)

79. D-galacturonate transport via proton symport, reversible
   D-Galacturonate [extracellular space] + H+ [extracellular space] → D-Galacturonate [cytosol] + H+ [cytosol]
   Genes: k141_102_12

80. D-galactose transport via ABC system, EC 3.6.3.17
   ATP [cytosol] + D-Galactose [extracellular space] + H2O [cytosol] → ADP [cytosol] + D-Galactose [cytosol] + H+ [cytosol] + Phosphate [cytosol]
   Genes: k141_33_20

81. D galactose transport in via proton symport
   D-Galactose [extracellular space] + H+ [extracellular space] → D-Galactose [cytosol] + H+ [cytosol]
   Genes: k141_171_24

82. D-glucosamine transport via PEP:Pyr PTS
   D-Glucosamine [extracellular space] + Phosphoenolpyruvate [cytosol] → D-Glucosamine 6-phosphate [cytosol] + Pyruvate [cytosol]
   Genes: k141_26_14 or k141_69_9 or (k141_118_53 and k141_118_54) or (k141_118_53 and k141_118_54 and k141_85_43)

83. D gluconate transport via proton symport
   D Gluconate [extracellular space] + H+ [extracellular space] → D Gluconate [cytosol] + H+ [cytosol]

84. D-glucuronate transport via proton symport, reversible
   D-Glucuronate [extracellular space] + H+ [extracellular space] → D-Glucuronate [cytosol] + H+ [cytosol]
   Genes: k141_102_12 or k141_26_8

85. D-glucose transport via ABC system, EC 3.6.3.17
   ATP [cytosol] + D-Glucose [extracellular space] + H2O [cytosol] → ADP [cytosol] + D-Glucose [cytosol] + H+ [cytosol] + Phosphate [cytosol]
   Genes: k141_33_127 or k141_33_20 or (k141_131_1 and k141_33_127 and k141_33_128) or (k141_131_1 and k141_33_20 and k141_33_21)

86. D-glucose transport via PEP:Pyr PTS
   D-Glucose [extracellular space] + Phosphoenolpyruvate [cytosol] → D-Glucose 6-phosphate [cytosol] + Pyruvate [cytosol]
   Genes: k141_190_90 or k141_26_14 or k141_47_16 or (k141_154_13 and k141_26_4) or (k141_118_53 and k141_118_54 and k141_132_25) or (k141_118_53 and k141_118_54 and k141_132_26) or (k141_118_53 and k141_118_54 and k141_132_27) or (k141_118_53 and k141_118_54 and k141_85_43) or (k141_118_53 and k141_118_54 and k141_154_36 and k141_85_43) or (k141_118_53 and k141_118_54 and k141_26_5 and k141_85_43)

87. L-glutamine transport via ABC system, EC 3.6.3.21
   ATP [cytosol] + L-Glutamine [extracellular space] + H2O [cytosol] → ADP [cytosol] + L-Glutamine [cytosol] + H+ [cytosol] + Phosphate [cytosol]
   Genes: k141_118_34 or k141_118_35 or k141_130_18 or k141_135_6 or k141_171_102 or k141_188_23 or k141_188_24 or (k141_171_102 and k141_86_21) or (k141_54_16 and k141_54_17) or (k141_86_18 and k141_86_19 and k141_86_20 and k141_86_21)

88. Glucan transport via ATP transporter
   ATP [cytosol] + Beta-1,3/1,4-glucan (Barley, n=6, Glc beta1->3,4 Glc) [extracellular space] + H2O [cytosol] → ADP [cytosol] + Beta-1,3/1,4-glucan (Barley, n=6, Glc beta1->3,4 Glc) [cytosol] + H+ [cytosol] + Phosphate [cytosol]

89. Glucan transport via ATP transporter
   ATP [cytosol] + Beta-1,3/1,4-glucan (Barley, n=4, Glc beta1->3,4 Glc) [extracellular space] + H2O [cytosol] → ADP [cytosol] + Beta-1,3/1,4-glucan (Barley, n=4, Glc beta1->3,4 Glc) [cytosol] + H+ [cytosol] + Phosphate [cytosol]

90. L-glutamate transport via ABC system, EC 3.6.3.21
   ATP [cytosol] + L-Glutamate [extracellular space] + H2O [cytosol] → ADP [cytosol] + L-Glutamate [cytosol] + H+ [cytosol] + Phosphate [cytosol]
   Genes: k141_118_34 or k141_118_35 or k141_171_102 or k141_188_23 or k141_188_24 or (k141_118_34 and k141_118_35) or (k141_171_101 and k141_171_102) or (k141_86_18 and k141_86_20 and k141_86_21)

91. L glutamate transport via proton symport  reversible
   L-Glutamate [extracellular space] + H+ [extracellular space] → L-Glutamate [cytosol] + H+ [cytosol]
   Genes: k141_13_5

92. Na+/glutamate symport
   L-Glutamate [extracellular space] + Sodium [extracellular space] → L-Glutamate [cytosol] + Sodium [cytosol]
   Genes: k141_119_35 or k141_13_5

93. Glycine betaine transport via ABC system
   ATP [cytosol] + Glycine betaine [extracellular space] + H2O [cytosol] → ADP [cytosol] + Glycine betaine [cytosol] + H+ [cytosol] + Phosphate [cytosol]
   Genes: k141_33_17 or (k141_171_76 and k141_171_77) or (k141_33_17 and k141_33_18) or (k141_33_18 and k141_85_4) or (k141_85_1 and k141_85_2 and k141_85_3 and k141_85_4)

94. Sn-Glycerol 3-phosphate transport via ABC system, EC 3.6.3.20
   ATP [cytosol] + Glycerol 3-phosphate [extracellular space] + H2O [cytosol] → ADP [cytosol] + Glycerol 3-phosphate [cytosol] + H+ [cytosol] + Phosphate [cytosol]
   Genes: (k141_33_127 and k141_45_12) or (k141_131_1 and k141_33_127 and k141_33_128)

95. Gly-Cys ABC transporters
   ATP [cytosol] + Gly-Cys [extracellular space] + H2O [cytosol] → ADP [cytosol] + Gly-Cys [cytosol] + Phosphate [cytosol]
   Genes: k141_86_11

96. Dipeptide transport via ABC system gly-gln
   ATP [cytosol] + Gly-Gln [extracellular space] + H2O [cytosol] → ADP [cytosol] + Gly-Gln [cytosol] + H+ [cytosol] + Phosphate [cytosol]
   Genes: k141_86_11

97. Tripeptide transport
   ATP [cytosol] + Glycine-glycine-glutamine tripeptide [extracellular space] + H2O [cytosol] → ADP [cytosol] + Glycine-glycine-glutamine tripeptide [cytosol] + H+ [cytosol] + Phosphate [cytosol]
   Genes: k141_86_11

98. Gly-Leu ABC transporters
   ATP [cytosol] + Gly-Leu [extracellular space] + H2O [cytosol] → ADP [cytosol] + Gly-Leu [cytosol] + Phosphate [cytosol]
   Genes: k141_86_11

99. Dipeptide transport via ABC system gly-met
   ATP [cytosol] + Gly-Met [extracellular space] + H2O [cytosol] → ADP [cytosol] + Gly-Met [cytosol] + H+ [cytosol] + Phosphate [cytosol]
   Genes: k141_86_11

100. Gly-Phe ABC transporters
   ATP [cytosol] + Gly-Phe [extracellular space] + H2O [cytosol] → ADP [cytosol] + Gly-Phe [cytosol] + Phosphate [cytosol]
   Genes: k141_86_11

101. Gly-Try ABC transporters
   ATP [cytosol] + Gly-Tyr [extracellular space] + H2O [cytosol] → ADP [cytosol] + Gly-Tyr [cytosol] + Phosphate [cytosol]
   Genes: k141_86_11

102. Glycine transport via ABC system
   ATP [cytosol] + Glycine [periplasm] + H2O [cytosol] → ADP [cytosol] + Glycine [cytosol] + H+ [cytosol] + Phosphate [cytosol]
   Genes: (k141_118_35 and k141_54_16) or (k141_119_4 and k141_119_5 and k141_119_6 and k141_119_7)

103. Glutathione transport
   ATP [cytosol] + Reduced glutathione [extracellular space] + H2O [cytosol] → ADP [cytosol] + Reduced glutathione [cytosol] + H+ [cytosol] + Phosphate [cytosol]
   Genes: k141_33_9 or k141_95_41 or (k141_118_35 and k141_171_102) or (k141_33_9 and k141_95_43)

104. H2s transport (diffusion)
   Hydrogen sulfide [cytosol] ⇌ Hydrogen sulfide [extracellular space]
   Genes: none (spontaneous)

105. Bicarbonate transport via ABC
   ATP [cytosol] + H2O [cytosol] + Bicarbonate [extracellular space] → ADP [cytosol] + H+ [cytosol] + Bicarbonate [cytosol] + Phosphate [cytosol]
   Genes: k141_33_13

106. Heme transport via ABC system, EC 3.6.3.41
   ATP [cytosol] + H2O [cytosol] + Protoheme [extracellular space] → ADP [cytosol] + H+ [cytosol] + Protoheme [cytosol] + Phosphate [cytosol]
   Genes: k141_137_7

107. Hexanesulfonate transport via ABC system
   ATP [cytosol] + H2O [cytosol] + Hexanesulfonate [extracellular space] → ADP [cytosol] + H+ [cytosol] + Hexanesulfonate [cytosol] + Phosphate [cytosol]
   Genes: k141_33_13